# Cardiolipin Biosynthesis CL(10:0/i-19:0/i-22:0/23:0) (PW183972)

Organism: Homo sapiens
Category: Metabolic

## Reactions among these elements
1. Dihydroxyacetone phosphate + NADH => Glycerol 3-phosphate + NAD; catalyst: Glycerol-3-phosphate dehydrogenase [NAD(+)], cytoplasmic (GPD1)
2. Decanoyl-CoA + Glycerol 3-phosphate => Coenzyme A + LysoPA(10:0/0:0); catalyst: Glycerol-3-phosphate acyltransferase (GPAM), glycerol-3-phosphate acyltransferase
3. LysoPA(10:0/0:0) + Isononadecanoyl-CoA => Coenzyme A + PA(10:0/i-19:0); catalyst: 1-Acyl-sn-glycerol-3-phosphate acyltransferase epsilon

## Proteins
Glycerol-3-phosphate dehydrogenase [NAD(+)], cytoplasmic (GPD1, P21695); 1-Acyl-sn-glycerol-3-phosphate acyltransferase epsilon (AGPAT5, Q9NUQ2); Phosphatidate cytidylyltransferase 2 (CDS2, O95674); CDP-diacylglycerol--glycerol-3-phosphate 3-phosphatidyltransferase, mitochondrial (PGS1, Q32NB8); Phosphatidylglycerophosphatase and protein-tyrosine phosphatase 1 (PTPMT1, Q8WUK0); Glycerol-3-phosphate acyltransferase

## Genes in the diagram
GPAM

## Metabolites
Coenzyme A; Cytidine monophosphate; Cytidine triphosphate; Decanoyl-CoA; Dihydroxyacetone phosphate; Glycerol 3-phosphate; Hydrogen Ion; Isononadecanoyl-CoA; LysoPA(10:0/0:0); NAD; NADH; PA(10:0/i-19:0); PG(16:0/16:0); PGP(10:0/i-19:0); Phosphate; Pyrophosphate; Water

## Description
Cardiolipin (CL) is an important component of the inner mitochondrial membrane where it constitutes about 20% of the total lipid composition. It is essential for the optimal function of numerous enzymes that are involved in mitochondrial energy metabolism (Wikipedia). Cardiolipin biosynthesis occurs mainly in the mitochondria, but there also exists an alternative synthesis route for CDP-diacylglycerol that takes place in the endoplasmic reticulum. This second route may supplement this pathway. All membrane-localized enzymes are coloured dark green in the image. First, dihydroxyacetone phosphate (or glycerone phosphate) from glycolysis is used by the cytosolic enzyme glycerol-3-phosphate dehydrogenase [NAD(+)] to synthesize sn-glycerol 3-phosphate. Second, the mitochondrial outer membrane enzyme glycerol-3-phosphate acyltransferase esterifies an acyl-group to the sn-1 position of sn-glycerol 3-phosphate to form 1-acyl-sn-glycerol 3-phosphate (lysophosphatidic acid or LPA). Third, the enzyme 1-acyl-sn-glycerol-3-phosphate acyltransferase converts LPA into phosphatidic acid (PA or 1,2-diacyl-sn-glycerol 3-phosphate) by esterifying an acyl-group to the sn-2 position of the glycerol backbone. PA is then transferred to the inner mitochondrial membrane to continue cardiolipin synthesis. Fourth, magnesium-dependent phosphatidate cytidylyltransferase catalyzes the conversion of PA into CDP-diacylglycerol. Fifth, CDP-diacylglycerol--glycerol-3-phosphate 3-phosphatidyltransferase synthesizes phosphatidylglycerophosphate (PGP). Sixth, phosphatidylglycerophosphatase and protein-tyrosine phosphatase dephosphorylates PGP to form phosphatidylglycerol (PG). Last, cardiolipin synthase catalyzes the synthesis of cardiolipin by transferring a phosphatidyl group from a second CDP-diacylglycerol to PG. It requires a divalent metal cation cofactor.

## References
PMID 16678169, PMID 21173190, PMID 22409430, PMID 18238778, PMID 16460752